A KEGG organism pathway
Organism: Rhizobium lusitanum (Prokaryotes > Bacteria > Alphaproteobacteria > Rhizobium) (part 4 of 9)
The steps and any description are KEGG's general ones. This genome's genes are matched to them by orthology.

## Reaction sequence 60 (genes listed for only part of it)
2) Adenosyl cobyrinate a,c diamide <=> Adenosyl cobyrinate hexaamide. Adenosyl cobyrinate a,c diamide + 4 L-Glutamine + 4 ATP + 4 H2O <=> Adenosyl cobyrinate hexaamide + 4 L-Glutamate + 4 Orthophosphate + 4 ADP (R05225, EC 6.3.5.10). Catalysed by adenosylcobyric acid synthase: HB780_17300.
3) Adenosyl cobyrinate hexaamide <=> Adenosyl cobinamide. ATP + Adenosyl cobyrinate hexaamide + (R)-1-Aminopropan-2-ol <=> ADP + Orthophosphate + Adenosyl cobinamide (R07302, EC 6.3.1.10). Catalysed by cobalamin biosynthesis protein CobC: HB780_17230; adenosylcobinamide-phosphate synthase: HB780_17225.
4) Adenosyl cobinamide <=> Adenosyl cobinamide phosphate. Adenosyl cobinamide + ATP <=> Adenosyl cobinamide phosphate + ADP (R05221, EC 2.7.1.156). Catalysed by adenosylcobinamide kinase / adenosylcobinamide-phosphate guanylyltransferase: cobU (HB780_17290). Alternatively: Adenosyl cobinamide + GTP <=> Adenosyl cobinamide phosphate + GDP (R06558, EC 2.7.1.156). Catalysed by adenosylcobinamide kinase / adenosylcobinamide-phosphate guanylyltransferase: cobU.
- Alternative to steps 3-4: Adenosyl cobyrinate hexaamide <=> Adenosyl cobinamide phosphate. Adenosyl cobyrinate hexaamide + D-1-Aminopropan-2-ol O-phosphate + ATP <=> Adenosyl cobinamide phosphate + ADP + Orthophosphate (R06529, EC 6.3.1.10). Catalysed by cobalamin biosynthesis protein CobC: HB780_17230; adenosylcobinamide-phosphate synthase: HB780_17225.
5) Adenosyl cobinamide phosphate <=> Adenosine-GDP-cobinamide. Adenosyl cobinamide phosphate + GTP <=> Adenosine-GDP-cobinamide + Diphosphate (R05222, EC 2.7.7.62). Catalysed by adenosylcobinamide kinase / adenosylcobinamide-phosphate guanylyltransferase: cobU.
6) New starting compound: Dimethylbenzimidazole <=> N1-(5-Phospho-alpha-D-ribosyl)-5,6-dimethylbenzimidazole. Nicotinate D-ribonucleotide + Dimethylbenzimidazole <=> Nicotinate + N1-(5-Phospho-alpha-D-ribosyl)-5,6-dimethylbenzimidazole + H+ (R04148, EC 2.4.2.21). Catalysed by nicotinate-nucleotide--dimethylbenzimidazole phosphoribosyltransferase: cobT (HB780_17020).
7) N1-(5-Phospho-alpha-D-ribosyl)-5,6-dimethylbenzimidazole <=> alpha-Ribazole. Reaction R04594. No gene is listed for this step.
8) Adenosine-GDP-cobinamide + alpha-Ribazole <=> Cobamide coenzyme. Cobamide coenzyme + GMP <=> Adenosine-GDP-cobinamide + alpha-Ribazole (R05223, EC 2.7.8.26). Catalysed by adenosylcobinamide-GDP ribazoletransferase: HB780_17025.

## Reaction sequence 61 (genes listed for only part of it)
1) GTP <=> 2,5-Diamino-6-(5-phospho-D-ribosylamino)pyrimidin-4(3H)-one. GTP + 4 H2O <=> Formate + 2,5-Diamino-6-(5-phospho-D-ribosylamino)pyrimidin-4(3H)-one + 2 Orthophosphate (R00425, EC 3.5.4.25). Catalysed by 3,4-dihydroxy 2-butanone 4-phosphate synthase / GTP cyclohydrolase II: ribB (HB780_30210).
2) 2,5-Diamino-6-(5-phospho-D-ribosylamino)pyrimidin-4(3H)-one <=> 5-Amino-6-(5'-phosphoribosylamino)uracil. 2,5-Diamino-6-(5-phospho-D-ribosylamino)pyrimidin-4(3H)-one + H2O <=> 5-Amino-6-(5'-phosphoribosylamino)uracil + Ammonia (R03459, EC 3.5.4.26). Catalysed by diaminohydroxyphosphoribosylaminopyrimidine deaminase / 5-amino-6-(5-phosphoribosylamino)uracil reductase: ribD (HB780_32225).
3) 5-Amino-6-(5'-phosphoribosylamino)uracil <=> 5-Amino-6-(5'-phospho-D-ribitylamino)uracil. 5-Amino-6-(5'-phospho-D-ribitylamino)uracil + NADP+ <=> 5-Amino-6-(5'-phosphoribosylamino)uracil + NADPH + H+ (R03458, EC 1.1.1.193). Catalysed by diaminohydroxyphosphoribosylaminopyrimidine deaminase / 5-amino-6-(5-phosphoribosylamino)uracil reductase: ribD.
4) 5-Amino-6-(5'-phospho-D-ribitylamino)uracil <=> 5-Amino-6-(1-D-ribitylamino)uracil. Reaction R07280. No gene is listed for this step.
5) New starting compound: D-Ribulose 5-phosphate <=> L-3,4-Dihydroxybutan-2-one 4-phosphate. D-Ribulose 5-phosphate <=> L-3,4-Dihydroxybutan-2-one 4-phosphate + Formate (R07281, EC 4.1.99.12). Catalysed by 3,4-dihydroxy 2-butanone 4-phosphate synthase / GTP cyclohydrolase II: ribB.
6) 5-Amino-6-(1-D-ribitylamino)uracil + L-3,4-Dihydroxybutan-2-one 4-phosphate <=> 6,7-Dimethyl-8-(D-ribityl)lumazine. 5-Amino-6-(1-D-ribitylamino)uracil + L-3,4-Dihydroxybutan-2-one 4-phosphate <=> 6,7-Dimethyl-8-(D-ribityl)lumazine + 2 H2O + Orthophosphate (R04457, EC 2.5.1.78). Catalysed by 6,7-dimethyl-8-ribityllumazine synthase: HB780_18250, HB780_32250.
7) 6,7-Dimethyl-8-(D-ribityl)lumazine <=> Riboflavin. 2 6,7-Dimethyl-8-(D-ribityl)lumazine <=> Riboflavin + 5-Amino-6-(1-D-ribitylamino)uracil (R00066, EC 2.5.1.9). Catalysed by riboflavin synthase: HB780_32230.
8) Riboflavin <=> FMN. ATP + Riboflavin <=> ADP + FMN (R00549, EC 2.7.1.26). Catalysed by riboflavin kinase / FMN adenylyltransferase: HB780_29705.
9) FMN <=> FAD. ATP + FMN <=> Diphosphate + FAD (R00161, EC 2.7.7.2). Catalysed by riboflavin kinase / FMN adenylyltransferase: HB780_29705.

## Reaction sequence 62 (genes listed for only part of it)
1) UDP-N-acetyl-alpha-D-glucosamine <=> UDP-3-O-(3-hydroxytetradecanoyl)-N-acetylglucosamine. (3R)-3-Hydroxytetradecanoyl-[acyl-carrier protein] + UDP-N-acetyl-alpha-D-glucosamine <=> Acyl-carrier protein + UDP-3-O-(3-hydroxytetradecanoyl)-N-acetylglucosamine (R04567, EC 2.3.1.129). Catalysed by UDP-N-acetylglucosamine acyltransferase: lpxA (HB780_15315).
2) UDP-3-O-(3-hydroxytetradecanoyl)-N-acetylglucosamine <=> UDP-3-O-(3-hydroxytetradecanoyl)-D-glucosamine. UDP-3-O-(3-hydroxytetradecanoyl)-N-acetylglucosamine + H2O <=> UDP-3-O-(3-hydroxytetradecanoyl)-D-glucosamine + Acetate (R04587, EC 3.5.1.108). Catalysed by UDP-3-O-[3-hydroxymyristoyl] N-acetylglucosamine deacetylase: HB780_17980.
3) UDP-3-O-(3-hydroxytetradecanoyl)-D-glucosamine <=> UDP-2,3-bis(3-hydroxytetradecanoyl)glucosamine. UDP-3-O-(3-hydroxytetradecanoyl)-D-glucosamine + (3R)-3-Hydroxytetradecanoyl-[acyl-carrier protein] <=> UDP-2,3-bis(3-hydroxytetradecanoyl)glucosamine + Acyl-carrier protein (R04550, EC 2.3.1.191). Catalysed by UDP-3-O-[3-hydroxymyristoyl] glucosamine N-acyltransferase: lpxD (HB780_15305).
4) UDP-2,3-bis(3-hydroxytetradecanoyl)glucosamine <=> Lipid X. UDP-2,3-bis(3-hydroxytetradecanoyl)glucosamine + H2O <=> UMP + Lipid X (R04549, EC 3.6.1.54). Catalysed by UDP-2,3-diacylglucosamine hydrolase: HB780_15320.
5) UDP-2,3-bis(3-hydroxytetradecanoyl)glucosamine + Lipid X <=> Lipid A disaccharide. UDP-2,3-bis(3-hydroxytetradecanoyl)glucosamine + Lipid X <=> UDP + Lipid A disaccharide (R04606, EC 2.4.1.182). Catalysed by lipid-A-disaccharide synthase: lpxB (HB780_15325).
6) Lipid A disaccharide <=> 2,3,2'3'-Tetrakis(3-hydroxytetradecanoyl)-D-glucosaminyl-1,6-beta-D-glucosamine 1,4'-bisphosphate. ATP + Lipid A disaccharide <=> ADP + 2,3,2'3'-Tetrakis(3-hydroxytetradecanoyl)-D-glucosaminyl-1,6-beta-D-glucosamine 1,4'-bisphosphate (R04657, EC 2.7.1.130). Catalysed by tetraacyldisaccharide 4'-kinase: HB780_29780.
7) 2,3,2'3'-Tetrakis(3-hydroxytetradecanoyl)-D-glucosaminyl-1,6-beta-D-glucosamine 1,4'-bisphosphate <=> 3-Deoxy-D-manno-octulosonyl-lipid IV(A). 2,3,2'3'-Tetrakis(3-hydroxytetradecanoyl)-D-glucosaminyl-1,6-beta-D-glucosamine 1,4'-bisphosphate + CMP-3-deoxy-D-manno-octulosonate <=> 3-Deoxy-D-manno-octulosonyl-lipid IV(A) + CMP (R04658, EC 2.4.99.12). Catalysed by 3-deoxy-D-manno-octulosonic-acid transferase: HB780_29770.
8) 3-Deoxy-D-manno-octulosonyl-lipid IV(A) <=> KDO2-lipid IVA. 3-Deoxy-D-manno-octulosonyl-lipid IV(A) + CMP-3-deoxy-D-manno-octulosonate <=> KDO2-lipid IVA + CMP (R05074, EC 2.4.99.13). Catalysed by 3-deoxy-D-manno-octulosonic-acid transferase: HB780_29770.
9) KDO2-lipid IVA <=> Lauroyl-KDO2-lipid IV(A). Reaction R05146. No gene is listed for this step.
10) Lauroyl-KDO2-lipid IV(A) <=> KDO2-lipid A. Reaction R05075. No gene is listed for this step.

## Reaction sequence 63 (genes listed for only part of it)
1) L-Aspartate <=> 4-Phospho-L-aspartate. Reaction R00480 (HB780_23055), as in step 1 of reaction sequence 7.
2) 4-Phospho-L-aspartate <=> L-Aspartate 4-semialdehyde. Reaction R02291 (HB780_25695), as in step 2 of reaction sequence 7.
3) L-Aspartate 4-semialdehyde <=> L-Homoserine. Reaction R01773 (HB780_15090), as in step 3 of reaction sequence 15. Alternatively: Reaction R01775 (HB780_15090), as in step 3 of reaction sequence 15.
4) L-Homoserine <=> O-Succinyl-L-homoserine. Succinyl-CoA + L-Homoserine <=> CoA + O-Succinyl-L-homoserine (R01777, EC 2.3.1.46). Catalysed by homoserine O-succinyltransferase/O-acetyltransferase: HB780_24965.
5) O-Succinyl-L-homoserine <=> L-Cystathionine. Reaction R03260. No gene is listed for this step.
6) From the product of step 3: L-Homoserine <=> O-Phospho-L-homoserine. Reaction R01771 (HB780_30325), as in step 4 of reaction sequence 15.
7) O-Phospho-L-homoserine <=> L-Cystathionine. Reaction R13363. No gene is listed for this step.
8) L-Cystathionine <=> L-Homocysteine. L-Cystathionine + H2O <=> L-Homocysteine + Ammonia + Pyruvate (R01286, EC 4.4.1.13). Catalysed by cysteine-S-conjugate beta-lyase: HB780_15190.
9) L-Homocysteine <=> L-Methionine. 5-Methyltetrahydrofolate + L-Homocysteine <=> Tetrahydrofolate + L-Methionine (R00946, EC 2.1.1.13). Catalysed by 5-methyltetrahydrofolate--homocysteine methyltransferase: bmt (HB780_17325), HB780_17385, metH (HB780_18320).

## Reaction sequence 64 (genes listed for only part of it)
1) D-Glyceraldehyde 3-phosphate + Pyruvate <=> 1-Deoxy-D-xylulose 5-phosphate. Pyruvate + D-Glyceraldehyde 3-phosphate <=> 1-Deoxy-D-xylulose 5-phosphate + CO2 (R05636, EC 2.2.1.7). Catalysed by 1-deoxy-D-xylulose-5-phosphate synthase: dxs (HB780_30160).
2) 1-Deoxy-D-xylulose 5-phosphate <=> 2-C-Methyl-D-erythritol 4-phosphate. 2-C-Methyl-D-erythritol 4-phosphate + NADP+ <=> 1-Deoxy-D-xylulose 5-phosphate + NADPH + H+ (R05688, EC 1.1.1.267). Catalysed by 1-deoxy-D-xylulose-5-phosphate reductoisomerase: HB780_23510.
3) 2-C-Methyl-D-erythritol 4-phosphate <=> 4-(Cytidine 5'-diphospho)-2-C-methyl-D-erythritol. 2-C-Methyl-D-erythritol 4-phosphate + CTP <=> 4-(Cytidine 5'-diphospho)-2-C-methyl-D-erythritol + Diphosphate (R05633, EC 2.7.7.60). Catalysed by 2-C-methyl-D-erythritol 4-phosphate cytidylyltransferase / 2-C-methyl-D-erythritol 2,4-cyclodiphosphate synthase: HB780_15435.
4) 4-(Cytidine 5'-diphospho)-2-C-methyl-D-erythritol <=> 2-Phospho-4-(cytidine 5'-diphospho)-2-C-methyl-D-erythritol. 4-(Cytidine 5'-diphospho)-2-C-methyl-D-erythritol + ATP <=> 2-Phospho-4-(cytidine 5'-diphospho)-2-C-methyl-D-erythritol + ADP (R05634, EC 2.7.1.148). Catalysed by 4-diphosphocytidyl-2-C-methyl-D-erythritol kinase: HB780_29930.
5) 2-Phospho-4-(cytidine 5'-diphospho)-2-C-methyl-D-erythritol <=> 2-C-Methyl-D-erythritol 2,4-cyclodiphosphate. 2-Phospho-4-(cytidine 5'-diphospho)-2-C-methyl-D-erythritol <=> 2-C-Methyl-D-erythritol 2,4-cyclodiphosphate + CMP (R05637, EC 4.6.1.12). Catalysed by 2-C-methyl-D-erythritol 4-phosphate cytidylyltransferase / 2-C-methyl-D-erythritol 2,4-cyclodiphosphate synthase: HB780_15435.
6) 2-C-Methyl-D-erythritol 2,4-cyclodiphosphate <=> 1-Hydroxy-2-methyl-2-butenyl 4-diphosphate. 2-C-Methyl-D-erythritol 2,4-cyclodiphosphate + 2 Reduced ferredoxin <=> 1-Hydroxy-2-methyl-2-butenyl 4-diphosphate + H2O + 2 Oxidized ferredoxin (R08689, EC 1.17.7.1). Catalysed by (E)-4-hydroxy-3-methylbut-2-enyl-diphosphate synthase: ispG (HB780_25130). Alternatively: 1-Hydroxy-2-methyl-2-butenyl 4-diphosphate + H2O + Oxidized flavodoxin <=> 2-C-Methyl-D-erythritol 2,4-cyclodiphosphate + Reduced flavodoxin (R10859, EC 1.17.7.3). Catalysed by (E)-4-hydroxy-3-methylbut-2-enyl-diphosphate synthase: ispG.
7) 1-Hydroxy-2-methyl-2-butenyl 4-diphosphate <=> Isopentenyl diphosphate. 1-Hydroxy-2-methyl-2-butenyl 4-diphosphate + 2 Reduced ferredoxin + 2 H+ <=> Isopentenyl diphosphate + 2 Oxidized ferredoxin + H2O (R05884, EC 1.17.7.4). Catalysed by 4-hydroxy-3-methylbut-2-en-1-yl diphosphate reductase: ispH (HB780_30320).
8) Isopentenyl diphosphate <=> Dimethylallyl diphosphate. Reaction R01123. No gene is listed for this step.

## Reaction sequence 65 (genes listed for only part of it)
1) Malonyl-[acyl-carrier protein] <=> Malonyl-[acp] methyl ester. Reaction R09543. No gene is listed for this step.
2) Malonyl-[acp] methyl ester <=> 3-Ketoglutaryl-[acp] methyl ester. Malonyl-[acp] methyl ester + Malonyl-[acyl-carrier protein] <=> 3-Ketoglutaryl-[acp] methyl ester + CO2 + Acyl-carrier protein (R10115, EC 2.3.1.179, 2.3.1.41). Catalysed by 3-oxoacyl-[acyl-carrier-protein] synthase I: fabB; 3-oxoacyl-[acyl-carrier-protein] synthase II: fabF, HB780_17200, HB780_17205.
3) 3-Ketoglutaryl-[acp] methyl ester <=> 3-Hydroxyglutaryl-[acp] methyl ester. 3-Ketoglutaryl-[acp] methyl ester + NADPH + H+ <=> 3-Hydroxyglutaryl-[acp] methyl ester + NADP+ (R10116, EC 1.1.1.100). Catalysed by 3-oxoacyl-[acyl-carrier protein] reductase: HB780_03680, HB780_03685, HB780_05655, HB780_06805, HB780_07930, HB780_13280, HB780_20645, HB780_21305, HB780_23640, HB780_24310, HB780_25685, HB780_31320, HB780_32505.
4) 3-Hydroxyglutaryl-[acp] methyl ester <=> Enoylglutaryl-[acp] methyl ester. 3-Hydroxyglutaryl-[acp] methyl ester <=> Enoylglutaryl-[acp] methyl ester + H2O (R10117, EC 4.2.1.59). Catalysed by 3-hydroxyacyl-[acyl-carrier-protein] dehydratase: fabZ, HB780_17210.
5) Enoylglutaryl-[acp] methyl ester <=> Glutaryl-[acp] methyl ester. Enoylglutaryl-[acp] methyl ester + NADPH + H+ <=> Glutaryl-[acp] methyl ester + NADP+ (R10118, EC 1.3.1.10). Catalysed by enoyl-[acyl-carrier protein] reductase I: fabI.
6) Glutaryl-[acp] methyl ester <=> 3-Ketopimeloyl-[acp] methyl ester. Glutaryl-[acp] methyl ester + Malonyl-[acyl-carrier protein] <=> 3-Ketopimeloyl-[acp] methyl ester + CO2 + Acyl-carrier protein (R10119, EC 2.3.1.179, 2.3.1.41). Catalysed by 3-oxoacyl-[acyl-carrier-protein] synthase I: fabB; 3-oxoacyl-[acyl-carrier-protein] synthase II: fabF, HB780_17200, HB780_17205.
7) 3-Ketopimeloyl-[acp] methyl ester <=> 3-Hydroxypimeloyl-[acp] methyl ester. 3-Ketopimeloyl-[acp] methyl ester + NADPH + H+ <=> 3-Hydroxypimeloyl-[acp] methyl ester + NADP+ (R10120, EC 1.1.1.100). Catalysed by 3-oxoacyl-[acyl-carrier protein] reductase: HB780_03680, HB780_03685, HB780_05655, HB780_06805, HB780_07930, HB780_13280, HB780_20645, HB780_21305, HB780_23640, HB780_24310, HB780_25685, HB780_31320, HB780_32505.
8) 3-Hydroxypimeloyl-[acp] methyl ester <=> Enoylpimeloyl-[acp] methyl ester. 3-Hydroxypimeloyl-[acp] methyl ester <=> Enoylpimeloyl-[acp] methyl ester + H2O (R10121, EC 4.2.1.59). Catalysed by 3-hydroxyacyl-[acyl-carrier-protein] dehydratase: fabZ, HB780_17210.
9) Enoylpimeloyl-[acp] methyl ester <=> Pimeloyl-[acyl-carrier protein] methyl ester. Enoylpimeloyl-[acp] methyl ester + NADPH + H+ <=> Pimeloyl-[acyl-carrier protein] methyl ester + NADP+ (R10122, EC 1.3.1.10). Catalysed by enoyl-[acyl-carrier protein] reductase I: fabI.
10) Pimeloyl-[acyl-carrier protein] methyl ester <=> Pimeloyl-[acyl-carrier protein]. Reaction R09725. No gene is listed for this step.

## Reaction sequence 66 (genes listed for only part of it)
1) L-Leucine <=> 4-Methyl-2-oxopentanoate. L-Leucine + 2-Oxoglutarate <=> 4-Methyl-2-oxopentanoate + L-Glutamate (R01090, EC 2.6.1.42). Catalysed by branched-chain amino acid aminotransferase: HB780_04425, HB780_30910.
2) 4-Methyl-2-oxopentanoate + Enzyme N6-(lipoyl)lysine => [Dihydrolipoyllysine-residue (2-methylpropanoyl)transferase] S-(3-methylbutanoyl)dihydrolipoyllysine. 4-Methyl-2-oxopentanoate + Thiamin diphosphate <=> 3-Methyl-1-hydroxybutyl-ThPP + CO2 (R07601, EC 1.2.4.4). Catalysed by 2-oxoisovalerate dehydrogenase E1 component: HB780_19925. Then: 3-Methyl-1-hydroxybutyl-ThPP + Enzyme N6-(lipoyl)lysine <=> [Dihydrolipoyllysine-residue (2-methylpropanoyl)transferase] S-(3-methylbutanoyl)dihydrolipoyllysine + Thiamin diphosphate (R07602, EC 1.2.4.4). Catalysed by 2-oxoisovalerate dehydrogenase E1 component: HB780_19925.
3) [Dihydrolipoyllysine-residue (2-methylpropanoyl)transferase] S-(3-methylbutanoyl)dihydrolipoyllysine <=> 3-Methylbutanoyl-CoA + Enzyme N6-(dihydrolipoyl)lysine. Reaction R04097. No gene is listed for this step.
4) Enzyme N6-(dihydrolipoyl)lysine <=> Enzyme N6-(lipoyl)lysine. Reaction R07618 (lpdA, HB780_23760), as in step 6 of reaction sequence 3.
5) From the product of step 3: 3-Methylbutanoyl-CoA <=> 3-Methylcrotonyl-CoA. 3-Methylbutanoyl-CoA + FAD <=> 3-Methylcrotonyl-CoA + FADH2 (R04095, EC 1.3.8.4, 1.3.8.7). Catalysed by acyl-CoA dehydrogenase: HB780_00910, HB780_06665, HB780_24925; isovaleryl-CoA dehydrogenase: HB780_30780.
6) 3-Methylcrotonyl-CoA <=> 3-Methylglutaconyl-CoA. ATP + 3-Methylcrotonyl-CoA + HCO3- <=> ADP + Orthophosphate + 3-Methylglutaconyl-CoA (R04138, EC 6.4.1.4). Catalysed by 3-methylcrotonyl-CoA carboxylase alpha subunit: HB780_30790; 3-methylcrotonyl-CoA carboxylase beta subunit: HB780_30785.
7) 3-Methylglutaconyl-CoA <=> (S)-3-Hydroxy-3-methylglutaryl-CoA. (S)-3-Hydroxy-3-methylglutaryl-CoA <=> 3-Methylglutaconyl-CoA + H2O (R02085, EC 4.2.1.18). Catalysed by methylglutaconyl-CoA hydratase: HB780_30800.
8) (S)-3-Hydroxy-3-methylglutaryl-CoA <=> Acetoacetate. Reaction R01360. No gene is listed for this step.

## Reaction sequence 67 (genes listed for only part of it)
1) L-Lysine <=> 5-Aminopentanamide. Reaction R00449. No gene is listed for this step.
2) 5-Aminopentanamide <=> 5-Aminopentanoate. Reaction R02273. No gene is listed for this step.
3) 5-Aminopentanoate <=> 5-Oxopentanoate. 5-Aminopentanoate + 2-Oxoglutarate <=> 5-Oxopentanoate + L-Glutamate (R02274, EC 2.6.1.48). Catalysed by 4-aminobutyrate aminotransferase / (S)-3-amino-2-methylpropionate transaminase / 5-aminovalerate transaminase: HB780_24410.
4) 5-Oxopentanoate <=> Glutarate. 5-Oxopentanoate + NAD+ + H2O <=> Glutarate + NADH + H+ (R02401, EC 1.2.1.20). Catalysed by succinate-semialdehyde dehydrogenase / glutarate-semialdehyde dehydrogenase: HB780_07020, gabD (HB780_12615), HB780_26225.
5) Glutarate + 2-Oxoglutarate <=> (S)-2-Hydroxyglutarate + Succinate. Reaction R12216. No gene is listed for this step.
6) (S)-2-Hydroxyglutarate <=> 2-Oxoglutarate. Reaction R12217. No gene is listed for this step.
7) From the product of step 4: Glutarate <=> Glutaryl-CoA. Glutarate + Succinyl-CoA <=> Glutaryl-CoA + Succinate (R13035, EC 2.8.3.-). Catalysed by glutaryl-CoA transferase: HB780_18170.
8) Glutaryl-CoA <=> Crotonoyl-CoA. Glutaryl-CoA + Electron-transferring flavoprotein <=> Crotonoyl-CoA + Reduced electron-transferring flavoprotein + CO2 (R02488, EC 1.3.8.6). Catalysed by glutaryl-CoA dehydrogenase: HB780_10980.
9) Crotonoyl-CoA <=> (S)-3-Hydroxybutanoyl-CoA. Reaction R03026 (HB780_27945, HB780_28760), as in step 26 of reaction sequence 54.
10) (S)-3-Hydroxybutanoyl-CoA <=> Acetoacetyl-CoA. Reaction R01975 (HB780_28760), as in step 27 of reaction sequence 54.
11) Acetoacetyl-CoA <=> Acetyl-CoA. Reaction R00238 (HB780_24635, HB780_28755), as in step 28 of reaction sequence 54.

## Reaction sequence 68
1) L-Glutamine <=> Carbamoyl phosphate. 2 ATP + L-Glutamine + HCO3- + H2O <=> 2 ADP + Orthophosphate + L-Glutamate + Carbamoyl phosphate (R00575, EC 6.3.5.5). Catalysed by carbamoyl-phosphate synthase large subunit: carB (HB780_18860); carbamoyl-phosphate synthase small subunit: carA (HB780_18835).
2) Carbamoyl phosphate <=> N-Carbamoyl-L-aspartate. Carbamoyl phosphate + L-Aspartate <=> Orthophosphate + N-Carbamoyl-L-aspartate (R01397, EC 2.1.3.2). Catalysed by aspartate carbamoyltransferase catalytic subunit: HB780_13855.
3) N-Carbamoyl-L-aspartate <=> (S)-Dihydroorotate. (S)-Dihydroorotate + H2O <=> N-Carbamoyl-L-aspartate (R01993, EC 3.5.2.3). Catalysed by dihydroorotase: HB780_13850, pyrC (HB780_28470).
4) (S)-Dihydroorotate <=> Orotate. (S)-Dihydroorotate + Quinone <=> Orotate + Hydroquinone (R01868, EC 1.3.5.2). Catalysed by dihydroorotate dehydrogenase: HB780_28660.
5) Orotate + 5-Phospho-alpha-D-ribose 1-diphosphate <=> Orotidine 5'-phosphate. Orotidine 5'-phosphate + Diphosphate <=> Orotate + 5-Phospho-alpha-D-ribose 1-diphosphate (R01870, EC 2.4.2.10). Catalysed by orotate phosphoribosyltransferase: pyrE (HB780_19825), HB780_28480.
6) Orotidine 5'-phosphate <=> UMP. Orotidine 5'-phosphate <=> UMP + CO2 (R00965, EC 4.1.1.23). Catalysed by orotidine-5'-phosphate decarboxylase: pyrF (HB780_27700).

## Reaction sequence 69 (genes listed for only part of it)
1) Chorismate <=> Anthranilate. Chorismate + Ammonia <=> Anthranilate + Pyruvate + H2O (R00985, EC 4.1.3.27). Catalysed by anthranilate synthase: HB780_19330. Alternatively: Chorismate + L-Glutamine <=> Anthranilate + Pyruvate + L-Glutamate (R00986, EC 4.1.3.27). Catalysed by anthranilate synthase: HB780_19330.
2) Anthranilate <=> N-(5-Phospho-D-ribosyl)anthranilate. N-(5-Phospho-D-ribosyl)anthranilate + Diphosphate <=> Anthranilate + 5-Phospho-alpha-D-ribose 1-diphosphate (R01073, EC 2.4.2.18). Catalysed by anthranilate phosphoribosyltransferase: trpD (HB780_15910).
3) N-(5-Phospho-D-ribosyl)anthranilate <=> 1-(2-Carboxyphenylamino)-1-deoxy-D-ribulose 5-phosphate. Reaction R03509. No gene is listed for this step.
4) 1-(2-Carboxyphenylamino)-1-deoxy-D-ribulose 5-phosphate <=> Indoleglycerol phosphate. 1-(2-Carboxyphenylamino)-1-deoxy-D-ribulose 5-phosphate <=> Indoleglycerol phosphate + CO2 + H2O (R03508, EC 4.1.1.48). Catalysed by indole-3-glycerol phosphate synthase: trpC (HB780_15915).
5) Indoleglycerol phosphate <=> L-Tryptophan. L-Serine + Indoleglycerol phosphate <=> L-Tryptophan + D-Glyceraldehyde 3-phosphate + H2O (R02722, EC 4.2.1.20). Catalysed by tryptophan synthase alpha chain: HB780_25935; tryptophan synthase beta chain: trpB (HB780_25930).

## Reaction sequence 70
1) L-Tyrosine <=> 3-(4-Hydroxyphenyl)pyruvate. L-Tyrosine + 2-Oxoglutarate <=> 3-(4-Hydroxyphenyl)pyruvate + L-Glutamate (R00734, EC 2.6.1.1, 2.6.1.9). Catalysed by aspartate aminotransferase: HB780_03590, HB780_18935; histidinol-phosphate aminotransferase: HB780_23355, HB780_31450.
2) 3-(4-Hydroxyphenyl)pyruvate <=> Homogentisate. 3-(4-Hydroxyphenyl)pyruvate + Oxygen <=> Homogentisate + CO2 (R02521, EC 1.13.11.27). Catalysed by 4-hydroxyphenylpyruvate dioxygenase: hppD (HB780_11195).
3) Homogentisate <=> 4-Maleylacetoacetate. Homogentisate + Oxygen <=> 4-Maleylacetoacetate (R02519, EC 1.13.11.5). Catalysed by homogentisate 1,2-dioxygenase: HB780_11190.
4) 4-Maleylacetoacetate <=> 4-Fumarylacetoacetate (R03181, EC 5.2.1.2). Catalysed by maleylacetoacetate isomerase: maiA (HB780_11180).
5) 4-Fumarylacetoacetate <=> Acetoacetate + Fumarate. Acetoacetate + Fumarate <=> 4-Fumarylacetoacetate + H2O (R01364, EC 3.7.1.2). Catalysed by fumarylacetoacetate (FAA) hydrolase: HB780_11185.

## Reaction sequence 71 (genes listed for only part of it)
1) Chorismate <=> 4-Hydroxybenzoate. Reaction R01302. No gene is listed for this step.
2) 4-Hydroxybenzoate + all-trans-Polyprenyl diphosphate <=> 4-Hydroxy-3-polyprenylbenzoate. all-trans-Polyprenyl diphosphate + 4-Hydroxybenzoate <=> 4-Hydroxy-3-polyprenylbenzoate + Diphosphate (R05000, EC 2.5.1.39). Catalysed by 4-hydroxybenzoate polyprenyltransferase: HB780_30060.
3) 4-Hydroxy-3-polyprenylbenzoate <=> 2-Polyprenylphenol. Reaction R04985. No gene is listed for this step.
4) 2-Polyprenylphenol <=> 2-Polyprenyl-6-hydroxyphenol. Reaction R08768. No gene is listed for this step.
5) 2-Polyprenyl-6-hydroxyphenol <=> 2-Polyprenyl-6-methoxyphenol. 2-Polyprenyl-6-hydroxyphenol + S-Adenosyl-L-methionine <=> 2-Polyprenyl-6-methoxyphenol + S-Adenosyl-L-homocysteine (R08769, EC 2.1.1.222). Catalysed by 2-polyprenyl-6-hydroxyphenyl methylase / 3-demethylubiquinone-9 3-methyltransferase: ubiG (HB780_23065).
6) 2-Polyprenyl-6-methoxyphenol <=> 2-Methoxy-6-all-trans-polyprenyl-1,4-benzoquinol. 2-Polyprenyl-6-methoxyphenol + Oxygen <=> 2-Methoxy-6-all-trans-polyprenyl-1,4-benzoquinol + H2O (R12658, EC 1.14.13.-). Catalysed by 2-octaprenyl-6-methoxyphenol hydroxylase: HB780_15550, HB780_24295.
7) 2-Methoxy-6-all-trans-polyprenyl-1,4-benzoquinol <=> 5-Methoxy-2-methyl-3-(all-trans-polyprenyl)benzene-1,4-diol. S-Adenosyl-L-methionine + 2-Methoxy-6-all-trans-polyprenyl-1,4-benzoquinol <=> S-Adenosyl-L-homocysteine + 5-Methoxy-2-methyl-3-(all-trans-polyprenyl)benzene-1,4-diol (R09737, EC 2.1.1.201). Catalysed by demethylmenaquinone methyltransferase / 2-methoxy-6-polyprenyl-1,4-benzoquinol methylase: ubiE (HB780_27935).
8) 5-Methoxy-2-methyl-3-(all-trans-polyprenyl)benzene-1,4-diol <=> 3-Demethylubiquinol. Reaction R12067. No gene is listed for this step.
9) 3-Demethylubiquinol <=> Ubiquinol. S-Adenosyl-L-methionine + 3-Demethylubiquinol <=> S-Adenosyl-L-homocysteine + Ubiquinol (R12657, EC 2.1.1.64). Catalysed by 2-polyprenyl-6-hydroxyphenyl methylase / 3-demethylubiquinone-9 3-methyltransferase: ubiG.

## Reaction sequence 72 (genes listed for only part of it)
1) D-Erythrose 4-phosphate <=> 4-Phospho-D-erythronate. Reaction R01825. No gene is listed for this step.
2) 4-Phospho-D-erythronate <=> 2-Oxo-3-hydroxy-4-phosphobutanoate. Reaction R04210. No gene is listed for this step.
3) 2-Oxo-3-hydroxy-4-phosphobutanoate <=> O-Phospho-4-hydroxy-L-threonine. O-Phospho-4-hydroxy-L-threonine + 2-Oxoglutarate <=> 2-Oxo-3-hydroxy-4-phosphobutanoate + L-Glutamate (R05085, EC 2.6.1.52). Catalysed by phosphoserine aminotransferase: HB780_02660, HB780_21050.
4) O-Phospho-4-hydroxy-L-threonine <=> 2-Amino-3-oxo-4-phosphonooxybutyrate. O-Phospho-4-hydroxy-L-threonine + NAD+ <=> 2-Amino-3-oxo-4-phosphonooxybutyrate + NADH + H+ (R05681, EC 1.1.1.262). Catalysed by 4-hydroxythreonine-4-phosphate dehydrogenase: pdxA (HB780_31915).
5) 2-Amino-3-oxo-4-phosphonooxybutyrate <=> 3-Amino-2-oxopropyl phosphate. 2-Amino-3-oxo-4-phosphonooxybutyrate <=> 3-Amino-2-oxopropyl phosphate + CO2 (R07406, EC 1.1.1.262). Catalysed by 4-hydroxythreonine-4-phosphate dehydrogenase: pdxA.
6) 3-Amino-2-oxopropyl phosphate <=> Pyridoxine phosphate. 3-Amino-2-oxopropyl phosphate + 1-Deoxy-D-xylulose 5-phosphate <=> Pyridoxine phosphate + Orthophosphate + 2 H2O (R05838, EC 2.6.99.2). Catalysed by pyridoxine 5-phosphate synthase: HB780_17615.
7) Pyridoxine phosphate <=> Pyridoxal phosphate. Pyridoxine phosphate + Oxygen <=> Hydrogen peroxide + Pyridoxal phosphate (R00278, EC 1.4.3.5). Catalysed by pyridoxamine 5'-phosphate oxidase: pdxH (HB780_30245).

## Reaction sequence 73 (genes listed for only part of it)
1) Betaine <=> N,N-Dimethylglycine. Betaine + NADH + H+ + Oxygen <=> N,N-Dimethylglycine + NAD+ + Formaldehyde + H2O (R13016, EC 1.14.13.251). Catalysed by glycine betaine monooxygenase A: HB780_07685, HB780_30105; glycine betaine monooxygenase B: HB780_07690, HB780_30110.
2) N,N-Dimethylglycine <=> Sarcosine. Reaction R01564 or R01565 or R13028. No gene is listed for this step.
3) Sarcosine <=> Glycine. Sarcosine + H2O + Oxygen <=> Glycine + Formaldehyde + Hydrogen peroxide (R00610, EC 1.5.3.1). Catalysed by sarcosine oxidase, subunit alpha: HB780_21925; sarcosine oxidase, subunit beta: HB780_21940; sarcosine oxidase, subunit delta: HB780_21930; sarcosine oxidase, subunit gamma: soxG (HB780_21920). Alternatively: Sarcosine + Tetrahydrofolate + Oxygen <=> Glycine + 5,10-Methylenetetrahydrofolate + Hydrogen peroxide (R12967, EC 1.5.3.24). Catalysed by sarcosine oxidase, subunit alpha: HB780_21925; sarcosine oxidase, subunit beta: HB780_21940; sarcosine oxidase, subunit delta: HB780_21930; sarcosine oxidase, subunit gamma: soxG.
4) Glycine <=> L-Serine. Reaction R00945 (HB780_32215), as in step 1 of reaction sequence 26.
5) L-Serine <=> Pyruvate. L-Serine <=> Pyruvate + Ammonia (R00220, EC 4.3.1.17, 4.3.1.19). Catalysed by L-serine dehydratase: HB780_16125; threonine dehydratase: HB780_06345, HB780_10385, ilvA (HB780_14700), HB780_21480, HB780_24195.

## Reaction sequence 74 (genes listed for only part of it)
1) Sulfur-carrier protein <=> Adenylyl-[sulfur-carrier protein]. Reaction R07459. No gene is listed for this step.
2) Adenylyl-[sulfur-carrier protein] <=> Thiocarboxy-[sulfur-carrier protein]. Reaction R07461. No gene is listed for this step.
3) New starting compound: Glycine <=> Iminoglycine. Glycine + Oxygen <=> Iminoglycine + Hydrogen peroxide (R07463, EC 1.4.3.19). Catalysed by glycine oxidase: thiO (HB780_03305), HB780_19655.
4) 1-Deoxy-D-xylulose 5-phosphate + Iminoglycine + Thiocarboxy-[sulfur-carrier protein] <=> 2-[(2R,5Z)-2-Carboxy-4-methylthiazol-5(2H)-ylidene]ethyl phosphate. 1-Deoxy-D-xylulose 5-phosphate + Iminoglycine + Thiocarboxy-[sulfur-carrier protein] <=> 2-[(2R,5Z)-2-Carboxy-4-methylthiazol-5(2H)-ylidene]ethyl phosphate + Sulfur-carrier protein + 2 H2O (R10247, EC 2.8.1.10). Catalysed by thiazole synthase: HB780_03295.
5) 2-[(2R,5Z)-2-Carboxy-4-methylthiazol-5(2H)-ylidene]ethyl phosphate <=> 2-(2-Carboxy-4-methylthiazol-5-yl)ethyl phosphate. Reaction R09977. No gene is listed for this step.
6) New starting compound: Aminoimidazole ribotide <=> 4-Amino-2-methyl-5-(phosphooxymethyl)pyrimidine. Aminoimidazole ribotide + S-Adenosyl-L-methionine <=> 4-Amino-2-methyl-5-(phosphooxymethyl)pyrimidine + 5'-Deoxyadenosine + L-Methionine + Formate + CO (R03472, EC 4.1.99.17). Catalysed by phosphomethylpyrimidine synthase: thiC (HB780_03310).
7) 4-Amino-2-methyl-5-(phosphooxymethyl)pyrimidine <=> 4-Amino-5-hydroxymethyl-2-methylpyrimidine diphosphate. Reaction R04509 (thiD), as in step 3 of reaction sequence 36.
8) 4-Amino-5-hydroxymethyl-2-methylpyrimidine diphosphate + 2-(2-Carboxy-4-methylthiazol-5-yl)ethyl phosphate <=> Thiamin monophosphate. 4-Amino-5-hydroxymethyl-2-methylpyrimidine diphosphate + 2-(2-Carboxy-4-methylthiazol-5-yl)ethyl phosphate <=> Thiamin monophosphate + Diphosphate + CO2 (R10712, EC 2.5.1.3). Catalysed by thiamine-phosphate pyrophosphorylase: HB780_03290, thiE, HB780_21415.
9) Thiamin monophosphate <=> Thiamin diphosphate. Reaction R00617. No gene is listed for this step.

## Reaction sequence 75 (genes listed for only part of it)
1) Oxaloacetate + Propanoyl-CoA <=> 2-Methylcitrate. Reaction R00931. No gene is listed for this step.
2) 2-Methylcitrate <=> 2-Methyl-trans-aconitate. Reaction R11263. No gene is listed for this step.
3) 2-Methyl-trans-aconitate <=> (Z)-But-2-ene-1,2,3-tricarboxylate. Reaction R11264. No gene is listed for this step.
4) (Z)-But-2-ene-1,2,3-tricarboxylate <=> (2S,3R)-3-Hydroxybutane-1,2,3-tricarboxylate. (2S,3R)-3-Hydroxybutane-1,2,3-tricarboxylate <=> (Z)-But-2-ene-1,2,3-tricarboxylate + H2O (R04425, EC 4.2.1.99). Catalysed by aconitate hydratase A / 2-methylisocitrate dehydratase: acnA.

Name of this pathway: Metabolic pathways - Rhizobium lusitanum
KEGG pathway rls01100
